A KEGG organism pathway
Organism: Prevotella scopos (Prokaryotes > Bacteria > Bacteroidota > Prevotella)
Derived from the reference map by orthology, which does not show that the pathway is active here.
Only part of this genome's gene assignments is listed here. (part 2 of 2)

Further reactions:
* Malonyl-CoA <=> Dodecanoyl-[acyl-carrier protein]. Malonyl-CoA + Acetyl-CoA <=> Dodecanoyl-[acyl-carrier protein] (R11671). Catalysed by 3-oxoacyl-[acyl-carrier protein] reductase: fabG (J4856_02055); enoyl-[acyl-carrier protein] reductase I: J4856_11665; [acyl-carrier-protein] S-malonyltransferase: fabD.
* L-Aspartate <=> Oxaloacetate. L-Aspartate + 2-Oxoglutarate <=> Oxaloacetate + L-Glutamate (R00355, EC 2.6.1.1). Catalysed by aspartate aminotransferase: J4856_01370, J4856_07305.
* Oxaloacetate <=> Phosphoenolpyruvate. ATP + Oxaloacetate <=> ADP + Phosphoenolpyruvate + CO2 (R00341, EC 4.1.1.49). Catalysed by phosphoenolpyruvate carboxykinase (ATP): pckA (J4856_12390).
* Pyruvate <=> Phosphoenolpyruvate. ATP + Pyruvate <=> ADP + Phosphoenolpyruvate (R00200, EC 2.7.1.40). Catalysed by pyruvate kinase: pyk (J4856_04025).
* Pyruvate <=> Acetyl-CoA. Pyruvate + CoA + NAD+ <=> Acetyl-CoA + CO2 + NADH + H+ (R00209, EC 1.2.1.104). Catalysed by dihydrolipoyl dehydrogenase: lpdA.
* Pyruvate <=> Acetyl-CoA. 2 Reduced ferredoxin + Acetyl-CoA + CO2 + 2 H+ <=> 2 Oxidized ferredoxin + Pyruvate + CoA (R01196, EC 1.2.7.1, 1.2.7.11). Catalysed by 2-oxoglutarate/2-oxoacid ferredoxin oxidoreductase subunit alpha: J4856_09895, J4856_12470; 2-oxoglutarate/2-oxoacid ferredoxin oxidoreductase subunit beta: J4856_09890, J4856_12465; pyruvate-ferredoxin/flavodoxin oxidoreductase: nifJ (J4856_08055).
* (S)-4-Hydroxymandelate <=> 4-Hydroxyphenylglyoxylate. (S)-4-Hydroxymandelate + Oxygen <=> 4-Hydroxyphenylglyoxylate + Hydrogen peroxide (R06633, EC 1.1.3.46). Catalysed by 4-hydroxymandelate oxidase: J4856_12130.
* L-Tyrosine <=> 3-(4-Hydroxyphenyl)pyruvate. L-Tyrosine + 2-Oxoglutarate <=> 3-(4-Hydroxyphenyl)pyruvate + L-Glutamate (R00734, EC 2.6.1.1, 2.6.1.9). Catalysed by aspartate aminotransferase: J4856_01370, J4856_07305; histidinol-phosphate aminotransferase: hisC.
* Dimethylallyl diphosphate <=> tRNA containing 6-isopentenyladenosine. Dimethylallyl diphosphate + tRNA adenine <=> Diphosphate + tRNA containing 6-isopentenyladenosine (R01122, EC 2.5.1.75). Catalysed by tRNA dimethylallyltransferase: miaA (J4856_09035), miaA (J4856_09735).
* Dimethylallyl diphosphate <=> 1-Hydroxy-2-methyl-2-butenyl 4-diphosphate. Dimethylallyl diphosphate + 2 Oxidized ferredoxin + H2O <=> 1-Hydroxy-2-methyl-2-butenyl 4-diphosphate + 2 Reduced ferredoxin + 2 H+ (R08210, EC 1.17.7.4). Catalysed by 4-hydroxy-3-methylbut-2-en-1-yl diphosphate reductase: J4856_03440.
* 2-Oxoglutarate <=> Succinyl-CoA. 2 Reduced ferredoxin + Succinyl-CoA + CO2 + 2 H+ <=> 2 Oxidized ferredoxin + 2-Oxoglutarate + CoA (R01197, EC 1.2.7.11, 1.2.7.3). Catalysed by 2-oxoglutarate/2-oxoacid ferredoxin oxidoreductase subunit alpha: J4856_09895, J4856_12470; 2-oxoglutarate/2-oxoacid ferredoxin oxidoreductase subunit beta: J4856_09890, J4856_12465; 2-oxoglutarate ferredoxin oxidoreductase subunit delta: J4856_09900; 2-oxoglutarate ferredoxin oxidoreductase subunit gamma: J4856_09885.
* 2-Oxoglutarate <=> Succinyl-CoA. 2-Oxoglutarate + CoA + NAD+ <=> Succinyl-CoA + CO2 + NADH + H+ (R08549, EC 1.2.1.105). Catalysed by dihydrolipoyl dehydrogenase: lpdA.
* L-Glutamate <=> 2-Oxoglutarate. 2 L-Glutamate + NADP+ <=> L-Glutamine + 2-Oxoglutarate + NADPH + H+ (R00114, EC 1.4.1.13). Catalysed by glutamate synthase (NADPH) small chain: J4856_01215.
* Coproporphyrinogen III <=> Coproporphyrin III. Coproporphyrinogen III + 3 Oxygen <=> Coproporphyrin III + 3 Hydrogen peroxide (R04178, EC 1.3.3.15). Catalysed by protoporphyrinogen/coproporphyrinogen III oxidase: hemG.
* 3-Phospho-D-glycerate <=> 3-Phospho-D-glyceroyl phosphate. ATP + 3-Phospho-D-glycerate <=> ADP + 3-Phospho-D-glyceroyl phosphate (R01512, EC 2.7.2.3). Catalysed by phosphoglycerate kinase: J4856_01205.
* 3-Phospho-D-glycerate <=> 3-Phosphonooxypyruvate. 3-Phospho-D-glycerate + NAD+ <=> 3-Phosphonooxypyruvate + NADH + H+ (R01513, EC 1.1.1.95). Catalysed by D-3-phosphoglycerate dehydrogenase / 2-oxoglutarate reductase: J4856_02415.
* L-Serine <=> Pyruvate. L-Serine <=> Pyruvate + Ammonia (R00220, EC 4.3.1.17). Catalysed by L-serine dehydratase: J4856_08870.
* O-Phospho-L-serine <=> 3-Phosphonooxypyruvate. O-Phospho-L-serine + 2-Oxoglutarate <=> 3-Phosphonooxypyruvate + L-Glutamate (R04173, EC 2.6.1.52). Catalysed by phosphoserine aminotransferase: serC (J4856_02420).
* L-Cystathionine <=> L-Homocysteine. L-Cystathionine + H2O <=> L-Homocysteine + Ammonia + Pyruvate (R01286, EC 4.4.1.13). Catalysed by cysteine-S-conjugate beta-lyase: J4856_10055.
* L-Homocysteine <=> L-Methionine. 5-Methyltetrahydrofolate + L-Homocysteine <=> Tetrahydrofolate + L-Methionine (R00946, EC 2.1.1.13). Catalysed by 5-methyltetrahydrofolate--homocysteine methyltransferase: metH (J4856_02720).
* 2-Oxo-5-methylthiopentanoic acid <=> Homomethionine. 2-Oxo-5-methylthiopentanoic acid + L-Amino acid <=> Homomethionine + 2-Oxo acid (R08622, EC 2.6.1.-). Catalysed by branched-chain amino acid aminotransferase: J4856_08920.
* 2-Phospho-D-glycerate <=> Phosphoenolpyruvate. 2-Phospho-D-glycerate <=> Phosphoenolpyruvate + H2O (R00658, EC 4.2.1.11). Catalysed by enolase 1/2/3: eno (J4856_09200).
* 2-Phospho-D-glycerate <=> 3-Phospho-D-glycerate (R01518, EC 5.4.2.12). Catalysed by 2,3-bisphosphoglycerate-independent phosphoglycerate mutase: J4856_06235.
* Ammonia <=> L-Glutamine. L-Glutamine + H2O <=> L-Glutamate + Ammonia (R00256, EC 6.3.5.5). Catalysed by carbamoyl-phosphate synthase large subunit: carB; carbamoyl-phosphate synthase small subunit: carA.
* CDP-diacylglycerol <=> Phosphatidylserine. CDP-diacylglycerol + L-Serine <=> CMP + Phosphatidylserine (R01800, EC 2.7.8.8). Catalysed by CDP-diacylglycerol---serine O-phosphatidyltransferase: pssA (J4856_07545).
* Phosphatidylserine <=> Phosphatidylethanolamine. Phosphatidylserine <=> Phosphatidylethanolamine + CO2 (R02055, EC 4.1.1.65). Catalysed by phosphatidylserine decarboxylase: J4856_07540.
* Phosphatidate <=> CDP-diacylglycerol. CTP + Phosphatidate <=> Diphosphate + CDP-diacylglycerol (R01799, EC 2.7.7.41). Catalysed by phosphatidate cytidylyltransferase: J4856_10395.
* Phosphatidate <=> 1-Acyl-sn-glycerol 3-phosphate. Phosphatidate + CoA <=> 1-Acyl-sn-glycerol 3-phosphate + Acyl-CoA (R02241, EC 2.3.1.51). Catalysed by 1-acyl-sn-glycerol-3-phosphate acyltransferase: J4856_10105.
* sn-Glycerol 3-phosphate <=> Glycerone phosphate. sn-Glycerol 3-phosphate + NAD+ <=> Glycerone phosphate + NADH + H+ (R00842, EC 1.1.1.94). Catalysed by glycerol-3-phosphate dehydrogenase (NAD(P)+): J4856_10315.
* sn-Glycerol 3-phosphate <=> Glycerone phosphate. sn-Glycerol 3-phosphate + NADP+ <=> Glycerone phosphate + NADPH + H+ (R00844, EC 1.1.1.94). Catalysed by glycerol-3-phosphate dehydrogenase (NAD(P)+): J4856_10315.
* sn-Glycerol 3-phosphate <=> Glycerone phosphate. sn-Glycerol 3-phosphate + FAD <=> Glycerone phosphate + FADH2 (R00848, EC 1.1.5.3). Catalysed by glycerol-3-phosphate dehydrogenase: glpA (J4856_11500); glycerol-3-phosphate dehydrogenase subunit B: glpB (J4856_11505); glycerol-3-phosphate dehydrogenase subunit C: glpC (J4856_11510).
* D-Ribulose 5-phosphate <=> D-Xylulose 5-phosphate (R01529, EC 5.1.3.1). Catalysed by ribulose-phosphate 3-epimerase: J4856_09695.
* 2-Polyprenyl-6-methoxy-1,4-benzoquinone <=> 2-Polyprenyl-3-methyl-6-methoxy-1,4-benzoquinone. 2-Polyprenyl-6-methoxy-1,4-benzoquinone + S-Adenosyl-L-methionine <=> 2-Polyprenyl-3-methyl-6-methoxy-1,4-benzoquinone + S-Adenosyl-L-homocysteine (R08774). Catalysed by demethylmenaquinone methyltransferase / 2-methoxy-6-polyprenyl-1,4-benzoquinol methylase: ubiE.
* D-Fructose 6-phosphate <=> D-Fructose 1,6-bisphosphate. ATP + D-Fructose 6-phosphate <=> ADP + D-Fructose 1,6-bisphosphate (R00756, EC 2.7.1.11). Catalysed by 6-phosphofructokinase 1: pfkA (J4856_04805).
* D-Fructose 1,6-bisphosphate <=> Glycerone phosphate + D-Glyceraldehyde 3-phosphate (R01068, EC 4.1.2.13). Catalysed by fructose-bisphosphate aldolase, class II: J4856_07175.
* D-Glyceraldehyde 3-phosphate <=> 3-Phospho-D-glyceroyl phosphate. D-Glyceraldehyde 3-phosphate + Orthophosphate + NAD+ <=> 3-Phospho-D-glyceroyl phosphate + NADH + H+ (R01061, EC 1.2.1.12). Catalysed by glyceraldehyde 3-phosphate dehydrogenase (phosphorylating): gap (J4856_09740).
* D-Glyceraldehyde 3-phosphate + D-Fructose 6-phosphate <=> D-Erythrose 4-phosphate + D-Xylulose 5-phosphate. D-Fructose 6-phosphate + D-Glyceraldehyde 3-phosphate <=> D-Erythrose 4-phosphate + D-Xylulose 5-phosphate (R01067, EC 2.2.1.1). Catalysed by transketolase: J4856_04015.
* D-Glyceraldehyde 3-phosphate + Sedoheptulose 7-phosphate <=> D-Xylulose 5-phosphate + D-Ribose 5-phosphate. Sedoheptulose 7-phosphate + D-Glyceraldehyde 3-phosphate <=> D-Ribose 5-phosphate + D-Xylulose 5-phosphate (R01641, EC 2.2.1.1). Catalysed by transketolase: J4856_04015.
* D-Ribose 5-phosphate <=> 5-Phospho-alpha-D-ribose 1-diphosphate. ATP + D-Ribose 5-phosphate <=> AMP + 5-Phospho-alpha-D-ribose 1-diphosphate (R01049, EC 2.7.6.1). Catalysed by ribose-phosphate pyrophosphokinase: J4856_02745.
* D-Ribose 5-phosphate <=> D-Ribulose 5-phosphate (R01056, EC 5.3.1.6). Catalysed by ribose 5-phosphate isomerase B: rpiB (J4856_04020).
* D-Fructose 6-phosphate <=> D-Fructose 1,6-bisphosphate. D-Fructose 1,6-bisphosphate + H2O <=> D-Fructose 6-phosphate + Orthophosphate (R00762, EC 3.1.3.11). Catalysed by fructose-1,6-bisphosphatase III: J4856_03735.
* D-Fructose 6-phosphate <=> D-Fructose 1,6-bisphosphate. Diphosphate + D-Fructose 6-phosphate <=> Orthophosphate + D-Fructose 1,6-bisphosphate (R00764, EC 2.7.1.90). Catalysed by diphosphate-dependent phosphofructokinase: J4856_01930.
* 2-Oxoadipate <=> Glutaryl-CoA. 2-Oxoadipate + CoA + NAD+ <=> Glutaryl-CoA + CO2 + NADH + H+ (R01933, EC 1.2.1.-). Catalysed by dihydrolipoyl dehydrogenase: lpdA.
* Indole <=> L-Tryptophan. L-Serine + Indole <=> L-Tryptophan + H2O (R00674, EC 4.2.1.20). Catalysed by tryptophan synthase beta chain: J4856_02315.
* meso-2,6-Diaminoheptanedioate <=> L-2-Amino-6-oxoheptanedioate. meso-2,6-Diaminoheptanedioate + NADP+ + H2O <=> L-2-Amino-6-oxoheptanedioate + Ammonia + NADPH + H+ (R02755, EC 1.4.1.16). Catalysed by diaminopimelate dehydrogenase: J4856_10935.
* L-Arginine <=> Agmatine. L-Arginine <=> Agmatine + CO2 (R00566, EC 4.1.1.19). Catalysed by arginine decarboxylase: speA (J4856_05955).
* Agmatine <=> N1-[(S)-3-amino-3-carboxypropyl]agmatine. N1-[(S)-3-amino-3-carboxypropyl]agmatine + NADP+ + H2O <=> Agmatine + L-Aspartate 4-semialdehyde + NADPH + H+ (R13291, EC 1.5.1.55). Catalysed by carboxyaminopropylagmatine dehydrogenase: J4856_10470.
* N1-[(S)-3-amino-3-carboxypropyl]agmatine <=> N1-(3-Aminopropyl)agmatine. N1-[(S)-3-amino-3-carboxypropyl]agmatine <=> N1-(3-Aminopropyl)agmatine + CO2 (R13284, EC 4.1.1.127). Catalysed by carboxyaminopropylagmatine decarboxylase: nspC (J4856_02755).
* (S)-Malate <=> Fumarate. (S)-Malate <=> Fumarate + H2O (R01082, EC 4.2.1.2). Catalysed by fumarate hydratase, class I: J4856_03580.
* D-Glucose 1-phosphate <=> alpha-D-Glucose 6-phosphate (R00959, EC 5.4.2.2). Catalysed by phosphoglucomutase: J4856_01845.
* alpha-D-Glucose 6-phosphate <=> beta-D-Glucose 6-phosphate (R02739, EC 5.3.1.9). Catalysed by glucose-6-phosphate isomerase: J4856_10310.
* D-Glucono-1,5-lactone 6-phosphate <=> 6-Phospho-D-gluconate. D-Glucono-1,5-lactone 6-phosphate + H2O <=> 6-Phospho-D-gluconate (R02035, EC 3.1.1.31). Catalysed by 6-phosphogluconolactonase: J4856_05870.
* alpha-D-Glucose 6-phosphate <=> beta-D-Fructose 6-phosphate (R02740, EC 5.3.1.9). Catalysed by glucose-6-phosphate isomerase: J4856_10310.
* alpha-D-Glucose 6-phosphate <=> D-Fructose 6-phosphate (R13199, EC 5.3.1.9). Catalysed by glucose-6-phosphate isomerase: J4856_10310.
* D-Glucose 1-phosphate <=> D-Glucose 6-phosphate (R08639, EC 5.4.2.2). Catalysed by phosphoglucomutase: J4856_01845.
* D-Glucose 6-phosphate <=> D-Glucose. ATP + D-Glucose <=> ADP + D-Glucose 6-phosphate (R00299, EC 2.7.1.2). Catalysed by glucokinase: J4856_09655.
* D-Glucose 6-phosphate <=> D-Fructose 6-phosphate (R00771, EC 5.3.1.9). Catalysed by glucose-6-phosphate isomerase: J4856_10310.
* D-Glucose 6-phosphate <=> 1D-myo-Inositol 3-phosphate (R07324, EC 5.5.1.4). Catalysed by myo-inositol-1-phosphate synthase: J4856_01640.
* Starch <=> D-Glucose 1-phosphate. Starch + Orthophosphate <=> Amylose + D-Glucose 1-phosphate (R02111, EC 2.4.1.1). Catalysed by glycogen phosphorylase: glgP (J4856_12245); 4-alpha-glucanotransferase: J4856_06060; pullulanase: pulA (J4856_06055).
* Starch <=> Maltose + Dextrin. Starch <=> Dextrin + Maltose (R02112, EC 3.2.1.1). Catalysed by alpha-amylase: J4856_06115; alpha-amylase: J4856_09715.
* Maltodextrin <=> Maltose. Maltodextrin + H2O <=> Maltose (R11262, EC 3.2.1.1). Catalysed by alpha-amylase: J4856_06115; alpha-amylase: J4856_09715.
* L-Homoserine <=> O-Succinyl-L-homoserine. Succinyl-CoA + L-Homoserine <=> CoA + O-Succinyl-L-homoserine (R01777, EC 2.3.1.46). Catalysed by homoserine O-succinyltransferase/O-acetyltransferase: metA (J4856_03345).
* Succinate <=> Succinyl-CoA. ATP + Succinate + CoA <=> ADP + Orthophosphate + Succinyl-CoA (R00405, EC 6.2.1.5). Catalysed by succinyl-CoA synthetase alpha subunit: sucD (J4856_08735); succinyl-CoA synthetase beta subunit: sucC (J4856_08740).
* Succinate <=> Fumarate. Quinone + Succinate <=> Hydroquinone + Fumarate (R02164, EC 1.3.5.1). Catalysed by succinate dehydrogenase flavoprotein subunit: J4856_05480; succinate dehydrogenase iron-sulfur subunit: J4856_05490; succinate dehydrogenase cytochrome b subunit: J4856_05475.
* Penicillin <=> Penicilloic acid. Penicillin + H2O <=> Penicilloic acid (R06363, EC 3.5.2.6). Catalysed by beta-lactamase class A: J4856_03980.
* Aminofructose 6-phosphate <=> Iminoerythrose 4-phosphate. Aminofructose 6-phosphate + D-Ribose 5-phosphate <=> Iminoerythrose 4-phosphate + Sedoheptulose 7-phosphate (R06590, EC 2.2.1.1). Catalysed by transketolase: J4856_04015.
* AMP <=> ADP. ATP + AMP <=> 2 ADP (R00127, EC 2.7.4.3). Catalysed by adenylate kinase: J4856_07190.
* IMP <=> 1-(5'-Phosphoribosyl)-5-formamido-4-imidazolecarboxamide. IMP + H2O <=> 1-(5'-Phosphoribosyl)-5-formamido-4-imidazolecarboxamide (R01127, EC 3.5.4.10). Catalysed by phosphoribosylaminoimidazolecarboxamide formyltransferase / IMP cyclohydrolase: J4856_07220.
* IMP <=> Xanthosine 5'-phosphate. IMP + NAD+ + H2O <=> Xanthosine 5'-phosphate + NADH + H+ (R01130, EC 1.1.1.205). Catalysed by IMP dehydrogenase: guaB (J4856_11260).
* Xanthosine 5'-phosphate <=> Xanthine. Xanthosine 5'-phosphate + Diphosphate <=> Xanthine + 5-Phospho-alpha-D-ribose 1-diphosphate (R02142, EC 2.4.2.22, 2.4.2.8). Catalysed by hypoxanthine phosphoribosyltransferase: hpt (J4856_07185); xanthine phosphoribosyltransferase: xpt (J4856_07595).
* Xanthosine 5'-phosphate <=> Xanthosine. Xanthosine 5'-phosphate + H2O <=> Xanthosine + Orthophosphate (R02719, EC 3.1.3.5). Catalysed by 5'-nucleotidase: J4856_07250; 5'/3'-nucleotidase: surE (J4856_10525).
* Xanthosine <=> Xanthine. Xanthosine + Orthophosphate <=> Xanthine + alpha-D-Ribose 1-phosphate (R02297, EC 2.4.2.1). Catalysed by purine-nucleoside phosphorylase: J4856_09295.
* L-Asparagine <=> L-Aspartate. L-Asparagine + H2O <=> L-Aspartate + Ammonia (R00485, EC 3.5.1.1). Catalysed by L-asparaginase: J4856_02945.
* 5-Phosphoribosylamine <=> 5-Phospho-alpha-D-ribose 1-diphosphate. 5-Phosphoribosylamine + Diphosphate + L-Glutamate <=> L-Glutamine + 5-Phospho-alpha-D-ribose 1-diphosphate + H2O (R01072, EC 2.4.2.14). Catalysed by amidophosphoribosyltransferase: J4856_09490.
* L-Leucine <=> 4-Methyl-2-oxopentanoate. L-Leucine + 2-Oxoglutarate <=> 4-Methyl-2-oxopentanoate + L-Glutamate (R01090, EC 2.6.1.42). Catalysed by branched-chain amino acid aminotransferase: J4856_08920.
* alpha-D-Glucose <=> beta-D-Glucose (R01602, EC 5.1.3.3). Catalysed by aldose 1-epimerase: J4856_03995, J4856_07870.
* beta-D-Glucose <=> beta-D-Glucose 6-phosphate. ATP + beta-D-Glucose <=> ADP + beta-D-Glucose 6-phosphate (R01600, EC 2.7.1.2). Catalysed by glucokinase: J4856_09655.
* alpha-D-Glucose <=> alpha-D-Glucose 6-phosphate. ATP + alpha-D-Glucose <=> ADP + alpha-D-Glucose 6-phosphate (R01786, EC 2.7.1.2). Catalysed by glucokinase: J4856_09655.
* Prunasin <=> Mandelonitrile. Prunasin + H2O <=> Mandelonitrile + D-Glucose (R02558, EC 3.2.1.21). Catalysed by beta-glucosidase: bglX.
* Prunasin <=> Amygdalin. Prunasin + D-Glucose <=> Amygdalin + H2O (R02985, EC 3.2.1.21). Catalysed by beta-glucosidase: bglX.
* 5-Phosphoribosylamine <=> 5'-Phosphoribosylglycinamide. ATP + 5-Phosphoribosylamine + Glycine <=> ADP + Orthophosphate + 5'-Phosphoribosylglycinamide (R04144, EC 6.3.4.13). Catalysed by phosphoribosylamine---glycine ligase: purD (J4856_02250).
* 5'-Phosphoribosyl-N-formylglycinamide <=> 2-(Formamido)-N1-(5'-phosphoribosyl)acetamidine. ATP + 5'-Phosphoribosyl-N-formylglycinamide + L-Glutamine + H2O <=> ADP + Orthophosphate + 2-(Formamido)-N1-(5'-phosphoribosyl)acetamidine + L-Glutamate (R04463, EC 6.3.5.3). Catalysed by phosphoribosylformylglycinamidine synthase: purL (J4856_06575).
* 2-(Formamido)-N1-(5'-phosphoribosyl)acetamidine <=> Aminoimidazole ribotide. ATP + 2-(Formamido)-N1-(5'-phosphoribosyl)acetamidine <=> ADP + Orthophosphate + Aminoimidazole ribotide (R04208, EC 6.3.3.1). Catalysed by phosphoribosylformylglycinamidine cyclo-ligase: J4856_02015.
* 5-Carboxyamino-1-(5-phospho-D-ribosyl)imidazole <=> 1-(5-Phospho-D-ribosyl)-5-amino-4-imidazolecarboxylate (R07405, EC 5.4.99.18). Catalysed by 5-(carboxyamino)imidazole ribonucleotide mutase: purE (J4856_12850).
* 1-(5-Phospho-D-ribosyl)-5-amino-4-imidazolecarboxylate <=> 1-(5'-Phosphoribosyl)-5-amino-4-(N-succinocarboxamide)-imidazole. ATP + 1-(5-Phospho-D-ribosyl)-5-amino-4-imidazolecarboxylate + L-Aspartate <=> ADP + Orthophosphate + 1-(5'-Phosphoribosyl)-5-amino-4-(N-succinocarboxamide)-imidazole (R04591, EC 6.3.2.6). Catalysed by phosphoribosylaminoimidazole-succinocarboxamide synthase: J4856_02180.
* 1-(5'-Phosphoribosyl)-5-amino-4-(N-succinocarboxamide)-imidazole <=> 1-(5'-Phosphoribosyl)-5-amino-4-imidazolecarboxamide. 1-(5'-Phosphoribosyl)-5-amino-4-(N-succinocarboxamide)-imidazole <=> Fumarate + 1-(5'-Phosphoribosyl)-5-amino-4-imidazolecarboxamide (R04559, EC 4.3.2.2). Catalysed by adenylosuccinate lyase: purB (J4856_11155).
* 1-(5'-Phosphoribosyl)-5-amino-4-imidazolecarboxamide <=> 1-(5'-Phosphoribosyl)-5-formamido-4-imidazolecarboxamide. 10-Formyltetrahydrofolate + 1-(5'-Phosphoribosyl)-5-amino-4-imidazolecarboxamide <=> Tetrahydrofolate + 1-(5'-Phosphoribosyl)-5-formamido-4-imidazolecarboxamide (R04560, EC 2.1.2.3). Catalysed by phosphoribosylaminoimidazolecarboxamide formyltransferase / IMP cyclohydrolase: J4856_07220.
* 5'-Phosphoribosylglycinamide <=> 5'-Phosphoribosyl-N-formylglycinamide. Formate + ATP + 5'-Phosphoribosylglycinamide <=> ADP + Orthophosphate + 5'-Phosphoribosyl-N-formylglycinamide (R06974, EC 6.3.1.21). Catalysed by phosphoribosylglycinamide formyltransferase 2: purT (J4856_02630).
* 2-Octaprenyl-6-methoxy-1,4-benzoquinone <=> 2-Octaprenyl-3-methyl-6-methoxy-1,4-benzoquinone. 2-Octaprenyl-6-methoxy-1,4-benzoquinone + S-Adenosyl-L-methionine <=> 2-Octaprenyl-3-methyl-6-methoxy-1,4-benzoquinone + S-Adenosyl-L-homocysteine (R04990). Catalysed by demethylmenaquinone methyltransferase / 2-methoxy-6-polyprenyl-1,4-benzoquinol methylase: ubiE.
* UDP-glucose <=> Amylose. UDP-glucose + Amylose <=> UDP + Amylose (R00292, EC 2.4.1.11). Catalysed by glycogen synthase: J4856_09720.
* D-Fructose <=> D-Fructose 6-phosphate. ATP + D-Fructose <=> ADP + D-Fructose 6-phosphate (R00760, EC 2.7.1.4). Catalysed by fructokinase: J4856_05810, J4856_05920.
* Sucrose <=> D-Fructose. Sucrose + H2O <=> D-Fructose + D-Glucose (R00801, EC 3.2.1.20, 3.2.1.26). Catalysed by alpha-glucosidase: J4856_12665; beta-fructofuranosidase: J4856_05905.
* Enzyme N6-(dihydrolipoyl)lysine + NAD+ <=> Enzyme N6-(lipoyl)lysine + NADH + H+ (R07618, EC 1.8.1.4). Catalysed by dihydrolipoyl dehydrogenase: lpdA.

Other genes on the map:
* J4856_08080: pyruvate, phosphate dikinase [K01006; EC 2.7.9.1]
* J4856_10005: carbon-nitrogen hydrolase [K12251; EC 3.5.1.53]

Name of this pathway: Biosynthesis of secondary metabolites - Prevotella scopos
KEGG pathway pscj01110

Modules complete in this genome:
* Lysine biosynthesis, DAP aminotransferase pathway, aspartate => lysine (M00527)
* Cysteine biosynthesis, serine => cysteine (M00021)
* dTDP-L-Rha biosynthesis, Glc-1P => dTDP-L-Rha (M00793)
